Path2Models BMID000000140891: Inositol phosphate metabolism
Organism: Akkermansia muciniphila (strain ATCC BAA-835)
5 reactions and 5 genes.
The model assigns no subsystems; reactions are grouped by the KEGG pathway of their KEGG reaction, so a group may be only a fragment of its pathway. Arrows are two-way because the pipeline did not curate directions.

1. D-glyceraldehyde-3-phosphate aldose-ketose-isomerase (MNXR5115_i), EC 5.3.1.1
   glycerone phosphate ⇌ D-glyceraldehyde 3-phosphate  (intracellular)
   Genes: Amuc_0562 or MetaCyc_GHZ7_582_MONOMER
   KEGG R01015

2. 1D-myo-Inositol 3-phosphate phosphohydrolase (MNXR3546_i), EC 3.1.3.25
   H2O + 1D-myo-inositol 3-phosphate(2-) ⇌ myo-inositol + phosphate  (intracellular)
   Genes: Amuc_1242
   KEGG R01187

3. 1D-myo-Inositol 4-phosphate phosphohydrolase (MNXR3547_i), EC 3.1.3.25
   H2O + 1D-myo-inositol 4-phosphate(2-) ⇌ myo-inositol + phosphate  (intracellular)
   Genes: Amuc_1242
   KEGG R01186

4. 1D-myo-Inositol 1-phosphate phosphohydrolase (MNXR3542_i), EC 3.1.3.25
   H2O + 1D-myo-inositol 1-phosphate(2-) ⇌ myo-inositol + phosphate  (intracellular)
   Genes: Amuc_1242 or MetaCyc_GHZ7_1283_MONOMER
   KEGG R01185

5. myo-inositol-hexakisphosphate 4-phosphohydrolase (MNXR6331_i), EC 3.1.3.26, 3.1.3.62
   H2O + 1D-myo-inositol hexakisphosphate ⇌ 1D-myo-inositol 1,2,3,5,6-pentakisphosphate(10-) + phosphate  (intracellular)
   Genes: MetaCyc_GHZ7_154_MONOMER
   KEGG R03372